# Carbapenem biosynthesis - Citrobacter sp. LUTT5
KEGG pathway citr00332
Organism: Citrobacter sp. LUTT5 (Prokaryotes > Bacteria > Enterobacteria > Citrobacter)
The steps and any description are KEGG's general ones. This genome's genes are matched to them by orthology.
Only part of this genome's gene assignments is listed here.
Class: Metabolism > Biosynthesis of other secondary metabolites

Reactions:
  L-Glutamate => L-Glutamyl 5-phosphate. ATP + L-Glutamate <=> ADP + L-Glutamyl 5-phosphate (R00239, EC 2.7.2.11). Catalysed by glutamate 5-kinase: proB (GUC46_18790).
  L-Glutamyl 5-phosphate => L-Glutamate 5-semialdehyde. L-Glutamate 5-semialdehyde + Orthophosphate + NADP+ <=> L-Glutamyl 5-phosphate + NADPH + H+ (R03313, EC 1.2.1.41). Catalysed by glutamate-5-semialdehyde dehydrogenase: proA (GUC46_18785).
